Metabolic pathways - Thermus brockianus (part 3 of 6)
KEGG pathway tbc01100
Organism: Thermus brockianus (Prokaryotes > Bacteria > Deinococcota > Thermus)
Derived from the reference map by orthology, which does not show that the pathway is active here.

## Riboflavin biosynthesis, plants and bacteria, GTP => riboflavin/FMN/FAD (module M00125, partly present)
6. 5-Amino-6-(1-D-ribitylamino)uracil + L-3,4-Dihydroxybutan-2-one 4-phosphate <=> 6,7-Dimethyl-8-(D-ribityl)lumazine. 5-Amino-6-(1-D-ribitylamino)uracil + L-3,4-Dihydroxybutan-2-one 4-phosphate <=> 6,7-Dimethyl-8-(D-ribityl)lumazine + 2 H2O + Orthophosphate (R04457, EC 2.5.1.78). Catalysed by 6,7-dimethyl-8-ribityllumazine synthase: ribH (A0O31_00720).
7. 6,7-Dimethyl-8-(D-ribityl)lumazine <=> Riboflavin. 2 6,7-Dimethyl-8-(D-ribityl)lumazine <=> Riboflavin + 5-Amino-6-(1-D-ribitylamino)uracil (R00066, EC 2.5.1.9). Catalysed by riboflavin synthase: A0O31_00254.
8. Riboflavin <=> FMN. ATP + Riboflavin <=> ADP + FMN (R00549, EC 2.7.1.26). Catalysed by riboflavin kinase / FMN adenylyltransferase: A0O31_01689.
9. FMN <=> FAD. ATP + FMN <=> Diphosphate + FAD (R00161, EC 2.7.7.2). Catalysed by riboflavin kinase / FMN adenylyltransferase: A0O31_01689.

## Phenylacetate degradation, phenylaxetate => acetyl-CoA/succinyl-CoA (module M00878, partly present)
1. Phenylacetic acid <=> Phenylacetyl-CoA. ATP + Phenylacetic acid + CoA <=> AMP + Diphosphate + Phenylacetyl-CoA (R02539, EC 6.2.1.30). Catalysed by phenylacetate-CoA ligase: A0O31_00111, A0O31_02492.
2. Phenylacetyl-CoA <=> 2-(1,2-Epoxy-1,2-dihydrophenyl)acetyl-CoA. Phenylacetyl-CoA + Oxygen + NADPH + H+ <=> 2-(1,2-Epoxy-1,2-dihydrophenyl)acetyl-CoA + H2O + NADP+ (R09838, EC 1.14.13.149). Catalysed by ring-1,2-phenylacetyl-CoA epoxidase subunit PaaA: paaA (A0O31_00057); ring-1,2-phenylacetyl-CoA epoxidase subunit PaaB: A0O31_00056; ring-1,2-phenylacetyl-CoA epoxidase subunit PaaC: A0O31_00055; ring-1,2-phenylacetyl-CoA epoxidase subunit PaaD: A0O31_00054.
3. 2-(1,2-Epoxy-1,2-dihydrophenyl)acetyl-CoA <=> 2-Oxepin-2(3H)-ylideneacetyl-CoA (R09837, EC 5.3.3.18). Catalysed by 2-(1,2-epoxy-1,2-dihydrophenyl)acetyl-CoA isomerase: A0O31_01297.
4. 2-Oxepin-2(3H)-ylideneacetyl-CoA <=> 3-Oxo-5,6-dehydrosuberyl-CoA semialdehyde. 2-Oxepin-2(3H)-ylideneacetyl-CoA + H2O <=> 3-Oxo-5,6-dehydrosuberyl-CoA semialdehyde (R09836, EC 3.3.2.12). Catalysed by oxepin-CoA hydrolase / 3-oxo-5,6-dehydrosuberyl-CoA semialdehyde dehydrogenase: A0O31_00053.
5. 3-Oxo-5,6-dehydrosuberyl-CoA semialdehyde <=> 3-Oxo-5,6-dehydrosuberyl-CoA. 3-Oxo-5,6-dehydrosuberyl-CoA semialdehyde + NADP+ + H2O <=> 3-Oxo-5,6-dehydrosuberyl-CoA + NADPH + H+ (R09820, EC 1.2.1.91). Catalysed by oxepin-CoA hydrolase / 3-oxo-5,6-dehydrosuberyl-CoA semialdehyde dehydrogenase: A0O31_00053.
6. 3-Oxo-5,6-dehydrosuberyl-CoA <=> 5-Carboxy-2-pentenoyl-CoA. 3-Oxo-5,6-dehydrosuberyl-CoA + CoA <=> 5-Carboxy-2-pentenoyl-CoA + Acetyl-CoA (R09839, EC 2.3.1.223). Catalysed by 2-(1,2-epoxy-1,2-dihydrophenyl)acetyl-CoA isomerase: A0O31_01297.
7. 5-Carboxy-2-pentenoyl-CoA <=> (3S)-3-Hydroxyadipyl-CoA. Reaction R06942. No gene is listed for this step.
8. (3S)-3-Hydroxyadipyl-CoA <=> 3-Oxoadipyl-CoA. (3S)-3-Hydroxyadipyl-CoA + NAD+ <=> 3-Oxoadipyl-CoA + NADH + H+ (R06941, EC 1.1.1.157). Catalysed by 3-hydroxybutyryl-CoA dehydrogenase: A0O31_01972.
9. 3-Oxoadipyl-CoA <=> Succinyl-CoA. Succinyl-CoA + Acetyl-CoA <=> CoA + 3-Oxoadipyl-CoA (R00829, EC 2.3.1.16). Catalysed by acetyl-CoA acyltransferase: A0O31_00290, A0O31_02255.

## De novo pyrimidine biosynthesis, glutamine (+ PRPP) => UMP (module M00051, partly present)
1. L-Glutamine <=> Carbamoyl phosphate. 2 ATP + L-Glutamine + HCO3- + H2O <=> 2 ADP + Orthophosphate + L-Glutamate + Carbamoyl phosphate (R00575, EC 6.3.5.5). Catalysed by carbamoyl-phosphate synthase large subunit: carB (A0O31_02182); carbamoyl-phosphate synthase small subunit: A0O31_01304.
2. Carbamoyl phosphate <=> N-Carbamoyl-L-aspartate. Carbamoyl phosphate + L-Aspartate <=> Orthophosphate + N-Carbamoyl-L-aspartate (R01397, EC 2.1.3.2). Catalysed by aspartate carbamoyltransferase catalytic subunit: pyrB (A0O31_01941).
3. N-Carbamoyl-L-aspartate <=> (S)-Dihydroorotate. (S)-Dihydroorotate + H2O <=> N-Carbamoyl-L-aspartate (R01993, EC 3.5.2.3). Catalysed by dihydroorotase: pyrC (A0O31_01940).
4. (S)-Dihydroorotate <=> Orotate. (S)-Dihydroorotate + Fumarate <=> Orotate + Succinate (R01867, EC 1.3.98.1). Catalysed by dihydroorotate dehydrogenase (fumarate): pyrD (A0O31_00009). Alternatively: (S)-Dihydroorotate + Quinone <=> Orotate + Hydroquinone (R01868, EC 1.3.5.2). Catalysed by dihydroorotate dehydrogenase: A0O31_01939.
5. Orotate + 5-Phospho-alpha-D-ribose 1-diphosphate <=> Orotidine 5'-phosphate. Orotidine 5'-phosphate + Diphosphate <=> Orotate + 5-Phospho-alpha-D-ribose 1-diphosphate (R01870, EC 2.4.2.10). Catalysed by orotate phosphoribosyltransferase: pyrE (A0O31_01518).
6. Orotidine 5'-phosphate <=> UMP. Orotidine 5'-phosphate <=> UMP + CO2 (R00965, EC 4.1.1.23). Catalysed by orotidine-5'-phosphate decarboxylase: A0O31_01517.

## Leucine degradation, leucine => acetoacetate + acetyl-CoA (module M00036, partly present)
1. L-Leucine <=> 4-Methyl-2-oxopentanoate. Reaction R01090. No gene is listed for this step.
2. 4-Methyl-2-oxopentanoate + Enzyme N6-(lipoyl)lysine => [Dihydrolipoyllysine-residue (2-methylpropanoyl)transferase] S-(3-methylbutanoyl)dihydrolipoyllysine. 4-Methyl-2-oxopentanoate + Thiamin diphosphate <=> 3-Methyl-1-hydroxybutyl-ThPP + CO2 (R07601, EC 1.2.4.4). Catalysed by 2-oxoisovalerate dehydrogenase E1 component subunit alpha: A0O31_00919; 2-oxoisovalerate dehydrogenase E1 component subunit beta: A0O31_00920. Then: 3-Methyl-1-hydroxybutyl-ThPP + Enzyme N6-(lipoyl)lysine <=> [Dihydrolipoyllysine-residue (2-methylpropanoyl)transferase] S-(3-methylbutanoyl)dihydrolipoyllysine + Thiamin diphosphate (R07602, EC 1.2.4.4). Catalysed by 2-oxoisovalerate dehydrogenase E1 component subunit alpha: A0O31_00919; 2-oxoisovalerate dehydrogenase E1 component subunit beta: A0O31_00920.
3. [Dihydrolipoyllysine-residue (2-methylpropanoyl)transferase] S-(3-methylbutanoyl)dihydrolipoyllysine <=> 3-Methylbutanoyl-CoA + Enzyme N6-(dihydrolipoyl)lysine. 3-Methylbutanoyl-CoA + Enzyme N6-(dihydrolipoyl)lysine <=> CoA + [Dihydrolipoyllysine-residue (2-methylpropanoyl)transferase] S-(3-methylbutanoyl)dihydrolipoyllysine (R04097, EC 2.3.1.168). Catalysed by 2-oxoisovalerate dehydrogenase E2 component (dihydrolipoyl transacylase): A0O31_00921.
4. Enzyme N6-(dihydrolipoyl)lysine <=> Enzyme N6-(lipoyl)lysine. Reaction R07618 (A0O31_00922, A0O31_01300), as in step 6 of module M00009.
5. From the product of step 3: 3-Methylbutanoyl-CoA <=> 3-Methylcrotonyl-CoA. 3-Methylbutanoyl-CoA + FAD <=> 3-Methylcrotonyl-CoA + FADH2 (R04095, EC 1.3.8.7). Catalysed by acyl-CoA dehydrogenase: A0O31_00019, A0O31_00291, A0O31_02493.
6. 3-Methylcrotonyl-CoA <=> 3-Methylglutaconyl-CoA. ATP + 3-Methylcrotonyl-CoA + HCO3- <=> ADP + Orthophosphate + 3-Methylglutaconyl-CoA (R04138, EC 6.4.1.4). Catalysed by 3-methylcrotonyl-CoA carboxylase beta subunit: A0O31_00664.
7. 3-Methylglutaconyl-CoA <=> (S)-3-Hydroxy-3-methylglutaryl-CoA. Reaction R02085. No gene is listed for this step.
8. (S)-3-Hydroxy-3-methylglutaryl-CoA <=> Acetoacetate. (S)-3-Hydroxy-3-methylglutaryl-CoA <=> Acetyl-CoA + Acetoacetate (R01360, EC 4.1.3.4). Catalysed by hydroxymethylglutaryl-CoA lyase: A0O31_00665.

## C5 isoprenoid biosynthesis, non-mevalonate pathway (module M00096, partly present)
1. D-Glyceraldehyde 3-phosphate + Pyruvate <=> 1-Deoxy-D-xylulose 5-phosphate. Pyruvate + D-Glyceraldehyde 3-phosphate <=> 1-Deoxy-D-xylulose 5-phosphate + CO2 (R05636, EC 2.2.1.7). Catalysed by 1-deoxy-D-xylulose-5-phosphate synthase: A0O31_01137.
2. 1-Deoxy-D-xylulose 5-phosphate <=> 2-C-Methyl-D-erythritol 4-phosphate. 2-C-Methyl-D-erythritol 4-phosphate + NADP+ <=> 1-Deoxy-D-xylulose 5-phosphate + NADPH + H+ (R05688, EC 1.1.1.267). Catalysed by 1-deoxy-D-xylulose-5-phosphate reductoisomerase: A0O31_00375.
3. 2-C-Methyl-D-erythritol 4-phosphate <=> 4-(Cytidine 5'-diphospho)-2-C-methyl-D-erythritol. 2-C-Methyl-D-erythritol 4-phosphate + CTP <=> 4-(Cytidine 5'-diphospho)-2-C-methyl-D-erythritol + Diphosphate (R05633, EC 2.7.7.60). Catalysed by 2-C-methyl-D-erythritol 4-phosphate cytidylyltransferase: A0O31_01336.
4. 4-(Cytidine 5'-diphospho)-2-C-methyl-D-erythritol <=> 2-Phospho-4-(cytidine 5'-diphospho)-2-C-methyl-D-erythritol. Reaction R05634. No gene is listed for this step.
5. 2-Phospho-4-(cytidine 5'-diphospho)-2-C-methyl-D-erythritol <=> 2-C-Methyl-D-erythritol 2,4-cyclodiphosphate. 2-Phospho-4-(cytidine 5'-diphospho)-2-C-methyl-D-erythritol <=> 2-C-Methyl-D-erythritol 2,4-cyclodiphosphate + CMP (R05637, EC 4.6.1.12). Catalysed by 2-C-methyl-D-erythritol 2,4-cyclodiphosphate synthase: A0O31_01120.
6. 2-C-Methyl-D-erythritol 2,4-cyclodiphosphate <=> 1-Hydroxy-2-methyl-2-butenyl 4-diphosphate. 2-C-Methyl-D-erythritol 2,4-cyclodiphosphate + 2 Reduced ferredoxin <=> 1-Hydroxy-2-methyl-2-butenyl 4-diphosphate + H2O + 2 Oxidized ferredoxin (R08689, EC 1.17.7.1). Catalysed by (E)-4-hydroxy-3-methylbut-2-enyl-diphosphate synthase: ispG (A0O31_00964). Alternatively: 1-Hydroxy-2-methyl-2-butenyl 4-diphosphate + H2O + Oxidized flavodoxin <=> 2-C-Methyl-D-erythritol 2,4-cyclodiphosphate + Reduced flavodoxin (R10859, EC 1.17.7.3). Catalysed by (E)-4-hydroxy-3-methylbut-2-enyl-diphosphate synthase: ispG.
7. 1-Hydroxy-2-methyl-2-butenyl 4-diphosphate <=> Isopentenyl diphosphate. Reaction R05884. No gene is listed for this step.
8. Isopentenyl diphosphate <=> Dimethylallyl diphosphate (R01123, EC 5.3.3.2). Catalysed by isopentenyl-diphosphate Delta-isomerase: A0O31_02538.

## Cobalamin biosynthesis, aerobic, uroporphyrinogen III => precorrin 2 => cobyrinate a,c-diamide (module M00925, partly present)
1. Uroporphyrinogen III <=> Precorrin 2. Reaction R03194 (A0O31_01824, A0O31_02264), as in step 1 of module M00924.
2. Precorrin 2 <=> Precorrin 3A. S-Adenosyl-L-methionine + Precorrin 2 <=> S-Adenosyl-L-homocysteine + Precorrin 3A + H+ (R03948, EC 2.1.1.130). Catalysed by precorrin-2/cobalt-factor-2 C20-methyltransferase: A0O31_02258.
3. Precorrin 3A <=> Precorrin 3B. Reaction R05217. No gene is listed for this step.
4. Precorrin 3B <=> Precorrin 4. S-Adenosyl-L-methionine + Precorrin 3B <=> S-Adenosyl-L-homocysteine + Precorrin 4 (R05180, EC 2.1.1.131). Catalysed by precorrin-3B C17-methyltransferase / cobalt-factor III methyltransferase: A0O31_02260.
5. Precorrin 4 <=> Precorrin 5. S-Adenosyl-L-methionine + Precorrin 4 <=> S-Adenosyl-L-homocysteine + Precorrin 5 (R05181, EC 2.1.1.133). Catalysed by precorrin-4/cobalt-precorrin-4 C11-methyltransferase: A0O31_02259.
6. Precorrin 5 <=> Precorrin 6X. Reaction R05219. No gene is listed for this step.
7. Precorrin 6X <=> Precorrin 6Y. Reaction R05150. No gene is listed for this step.
8. Precorrin 6Y <=> Precorrin 8X. 2 S-Adenosyl-L-methionine + Precorrin 6Y <=> 2 S-Adenosyl-L-homocysteine + Precorrin 8X + CO2 (R05149, EC 2.1.1.132). Catalysed by precorrin-6B C5,15-methyltransferase / cobalt-precorrin-6B C5,C15-methyltransferase: A0O31_02257.
9. Precorrin 8X <=> Hydrogenobyrinate (R05177, EC 5.4.99.61). Catalysed by precorrin-8X/cobalt-precorrin-8 methylmutase: A0O31_02256.
10. Hydrogenobyrinate <=> Hydrogenobyrinate a,c diamide. Hydrogenobyrinate + 2 L-Glutamine + 2 ATP + 2 H2O <=> Hydrogenobyrinate a,c diamide + 2 Orthophosphate + 2 L-Glutamate + 2 ADP (R05224, EC 6.3.5.9). Catalysed by cobyrinic acid a,c-diamide synthase: A0O31_02564.
11. Hydrogenobyrinate a,c diamide <=> Cob(II)yrinate a,c diamide. Reaction R05227. No gene is listed for this step.

## Thiamine biosynthesis, prokaryotes, AIR (+ DXP/glycine) => TMP/TPP (module M00895, partly present)
1. Sulfur-carrier protein <=> Adenylyl-[sulfur-carrier protein]. Reaction R07459. No gene is listed for this step.
2. Adenylyl-[sulfur-carrier protein] <=> Thiocarboxy-[sulfur-carrier protein]. [Enzyme]-S-sulfanylcysteine + Adenylyl-[sulfur-carrier protein] + Reduced acceptor <=> AMP + Thiocarboxy-[sulfur-carrier protein] + [Enzyme]-cysteine + Acceptor (R07461, EC 2.8.1.4). Catalysed by tRNA uracil 4-sulfurtransferase: A0O31_01212.
3. New starting compound: Glycine <=> Iminoglycine. Glycine + Oxygen <=> Iminoglycine + Hydrogen peroxide (R07463, EC 1.4.3.19). Catalysed by glycine oxidase: A0O31_01834.
4. 1-Deoxy-D-xylulose 5-phosphate + Iminoglycine + Thiocarboxy-[sulfur-carrier protein] <=> 2-[(2R,5Z)-2-Carboxy-4-methylthiazol-5(2H)-ylidene]ethyl phosphate. 1-Deoxy-D-xylulose 5-phosphate + Iminoglycine + Thiocarboxy-[sulfur-carrier protein] <=> 2-[(2R,5Z)-2-Carboxy-4-methylthiazol-5(2H)-ylidene]ethyl phosphate + Sulfur-carrier protein + 2 H2O (R10247, EC 2.8.1.10). Catalysed by thiazole synthase: thiG (A0O31_01833).
5. 2-[(2R,5Z)-2-Carboxy-4-methylthiazol-5(2H)-ylidene]ethyl phosphate <=> 2-(2-Carboxy-4-methylthiazol-5-yl)ethyl phosphate. Reaction R09977. No gene is listed for this step.
6. New starting compound: Aminoimidazole ribotide <=> 4-Amino-2-methyl-5-(phosphooxymethyl)pyrimidine. Aminoimidazole ribotide + S-Adenosyl-L-methionine <=> 4-Amino-2-methyl-5-(phosphooxymethyl)pyrimidine + 5'-Deoxyadenosine + L-Methionine + Formate + CO (R03472, EC 4.1.99.17). Catalysed by phosphomethylpyrimidine synthase: A0O31_01835.
7. 4-Amino-2-methyl-5-(phosphooxymethyl)pyrimidine <=> 4-Amino-5-hydroxymethyl-2-methylpyrimidine diphosphate. ATP + 4-Amino-2-methyl-5-(phosphooxymethyl)pyrimidine <=> ADP + 4-Amino-5-hydroxymethyl-2-methylpyrimidine diphosphate (R04509, EC 2.7.4.7). Catalysed by hydroxymethylpyrimidine/phosphomethylpyrimidine kinase: A0O31_01836.
8. 4-Amino-5-hydroxymethyl-2-methylpyrimidine diphosphate + 2-(2-Carboxy-4-methylthiazol-5-yl)ethyl phosphate <=> Thiamin monophosphate. 4-Amino-5-hydroxymethyl-2-methylpyrimidine diphosphate + 2-(2-Carboxy-4-methylthiazol-5-yl)ethyl phosphate <=> Thiamin monophosphate + Diphosphate + CO2 (R10712, EC 2.5.1.3). Catalysed by thiamine-phosphate pyrophosphorylase: A0O31_01831.
9. Thiamin monophosphate <=> Thiamin diphosphate. ATP + Thiamin monophosphate <=> ADP + Thiamin diphosphate (R00617, EC 2.7.4.16). Catalysed by thiamine-monophosphate kinase: A0O31_01661.

## Shikimate pathway, phosphoenolpyruvate + erythrose-4P => chorismate (module M00022, partly present)
1. Phosphoenolpyruvate + D-Erythrose 4-phosphate <=> 2-Dehydro-3-deoxy-D-arabino-heptonate 7-phosphate. Phosphoenolpyruvate + D-Erythrose 4-phosphate + H2O <=> 2-Dehydro-3-deoxy-D-arabino-heptonate 7-phosphate + Orthophosphate (R01826, EC 2.5.1.54). Catalysed by 3-deoxy-7-phosphoheptulonate synthase: A0O31_01718; 3-deoxy-7-phosphoheptulonate synthase / chorismate mutase: A0O31_01404.
2. 2-Dehydro-3-deoxy-D-arabino-heptonate 7-phosphate <=> 3-Dehydroquinate. 2-Dehydro-3-deoxy-D-arabino-heptonate 7-phosphate <=> 3-Dehydroquinate + Orthophosphate (R03083, EC 4.2.3.4). Catalysed by 3-dehydroquinate synthase: A0O31_01234.
3. 3-Dehydroquinate <=> 3-Dehydroshikimate. 3-Dehydroquinate <=> 3-Dehydroshikimate + H2O (R03084, EC 4.2.1.10). Catalysed by 3-dehydroquinate dehydratase II: A0O31_00718.
4. 3-Dehydroshikimate <=> Shikimate. Reaction R02413. No gene is listed for this step.
5. Shikimate <=> Shikimate 3-phosphate. ATP + Shikimate <=> ADP + Shikimate 3-phosphate (R02412, EC 2.7.1.71). Catalysed by shikimate kinase: A0O31_01235.
6. Shikimate 3-phosphate <=> 5-O-(1-Carboxyvinyl)-3-phosphoshikimate. Phosphoenolpyruvate + Shikimate 3-phosphate <=> Orthophosphate + 5-O-(1-Carboxyvinyl)-3-phosphoshikimate (R03460, EC 2.5.1.19). Catalysed by 3-phosphoshikimate 1-carboxyvinyltransferase: A0O31_00531.
7. 5-O-(1-Carboxyvinyl)-3-phosphoshikimate <=> Chorismate. 5-O-(1-Carboxyvinyl)-3-phosphoshikimate <=> Chorismate + Orthophosphate (R01714, EC 4.2.3.5). Catalysed by chorismate synthase: A0O31_01236, A0O31_02227.

## Tryptophan biosynthesis, chorismate => tryptophan (module M00023, partly present)
1. Chorismate <=> Anthranilate. Chorismate + Ammonia <=> Anthranilate + Pyruvate + H2O (R00985, EC 4.1.3.27). Catalysed by anthranilate synthase component II: A0O31_01434. Alternatively: Chorismate + L-Glutamine <=> Anthranilate + Pyruvate + L-Glutamate (R00986, EC 4.1.3.27). Catalysed by anthranilate synthase component II: A0O31_01434.
2. Anthranilate <=> N-(5-Phospho-D-ribosyl)anthranilate. N-(5-Phospho-D-ribosyl)anthranilate + Diphosphate <=> Anthranilate + 5-Phospho-alpha-D-ribose 1-diphosphate (R01073, EC 2.4.2.18). Catalysed by anthranilate phosphoribosyltransferase: trpD (A0O31_01435).
3. N-(5-Phospho-D-ribosyl)anthranilate <=> 1-(2-Carboxyphenylamino)-1-deoxy-D-ribulose 5-phosphate (R03509, EC 5.3.1.24). Catalysed by phosphoribosylanthranilate isomerase: A0O31_00758.
4. 1-(2-Carboxyphenylamino)-1-deoxy-D-ribulose 5-phosphate <=> Indoleglycerol phosphate. 1-(2-Carboxyphenylamino)-1-deoxy-D-ribulose 5-phosphate <=> Indoleglycerol phosphate + CO2 + H2O (R03508, EC 4.1.1.48). Catalysed by indole-3-glycerol phosphate synthase: trpC (A0O31_02047).
5. Indoleglycerol phosphate <=> L-Tryptophan. L-Serine + Indoleglycerol phosphate <=> L-Tryptophan + D-Glyceraldehyde 3-phosphate + H2O (R02722, EC 4.2.1.20). Catalysed by tryptophan synthase alpha chain: trpA (A0O31_00460); tryptophan synthase beta chain: A0O31_00461.

## Formaldehyde assimilation, serine pathway (module M00346, partly present)
1. Glycine <=> L-Serine. Reaction R00945 (glyA), as in step 1 of module M00140.
2. L-Serine <=> Hydroxypyruvate. L-Serine + Glyoxylate <=> Hydroxypyruvate + Glycine (R00588, EC 2.6.1.45). Catalysed by alanine-glyoxylate transaminase / serine-glyoxylate transaminase / serine-pyruvate transaminase: A0O31_01334.
3. Hydroxypyruvate <=> D-Glycerate. D-Glycerate + NAD+ <=> Hydroxypyruvate + NADH + H+ (R01388, EC 1.1.1.26). Catalysed by glyoxylate reductase: A0O31_01945.
4. D-Glycerate <=> 2-Phospho-D-glycerate. D-Glycerate + ATP <=> 2-Phospho-D-glycerate + ADP (R08572, EC 2.7.1.165). Catalysed by glycerate 2-kinase: A0O31_01903.
5. 2-Phospho-D-glycerate <=> Phosphoenolpyruvate. Reaction R00658 (eno), as in step 9 of module M00001.
6. Phosphoenolpyruvate <=> Oxaloacetate. Reaction R00345. No gene is listed for this step.
7. Oxaloacetate <=> (S)-Malate. Reaction R00342 (A0O31_01698), as in step 10 of module M00009.
8. (S)-Malate <=> L-Malyl-CoA. Reaction R01256. No gene is listed for this step.
9. L-Malyl-CoA <=> Glyoxylate. Reaction R00473. No gene is listed for this step.
10. Glyoxylate <=> Glycine. Reaction R00588 (A0O31_01334), as in step 2 of module M00346.

## Cobalamin biosynthesis, cobyrinate a,c-diamide => cobalamin (module M00122, partly present)
1. Cob(II)yrinate a,c diamide <=> Adenosyl cobyrinate a,c diamide. 2 ATP + 2 Cob(II)yrinate a,c diamide + [Reduced NADPH---hemoprotein reductase] <=> 2 Triphosphate + 2 Adenosyl cobyrinate a,c diamide + [Oxidized NADPH---hemoprotein reductase] (R12184, EC 2.5.1.17). Catalysed by cob(I)alamin adenosyltransferase: A0O31_01176; cob(I)alamin adenosyltransferase: A0O31_02565.
2. Adenosyl cobyrinate a,c diamide <=> Adenosyl cobyrinate hexaamide. Adenosyl cobyrinate a,c diamide + 4 L-Glutamine + 4 ATP + 4 H2O <=> Adenosyl cobyrinate hexaamide + 4 L-Glutamate + 4 Orthophosphate + 4 ADP (R05225, EC 6.3.5.10). Catalysed by adenosylcobyric acid synthase: A0O31_02267.
3. Adenosyl cobyrinate hexaamide <=> Adenosyl cobinamide. ATP + Adenosyl cobyrinate hexaamide + (R)-1-Aminopropan-2-ol <=> ADP + Orthophosphate + Adenosyl cobinamide (R07302, EC 6.3.1.10). Catalysed by adenosylcobinamide-phosphate synthase: A0O31_02265.
4. Adenosyl cobinamide <=> Adenosyl cobinamide phosphate. Reaction R05221 or R06558. No gene is listed for this step.
* Alternative to steps 3-4: Adenosyl cobyrinate hexaamide <=> Adenosyl cobinamide phosphate. Adenosyl cobyrinate hexaamide + D-1-Aminopropan-2-ol O-phosphate + ATP <=> Adenosyl cobinamide phosphate + ADP + Orthophosphate (R06529, EC 6.3.1.10). Catalysed by adenosylcobinamide-phosphate synthase: A0O31_02265.
5. Adenosyl cobinamide phosphate <=> Adenosine-GDP-cobinamide. Reaction R05222. No gene is listed for this step.
6. New starting compound: Dimethylbenzimidazole <=> N1-(5-Phospho-alpha-D-ribosyl)-5,6-dimethylbenzimidazole. Nicotinate D-ribonucleotide + Dimethylbenzimidazole <=> Nicotinate + N1-(5-Phospho-alpha-D-ribosyl)-5,6-dimethylbenzimidazole + H+ (R04148, EC 2.4.2.21). Catalysed by nicotinate-nucleotide--dimethylbenzimidazole phosphoribosyltransferase: A0O31_02568.
7. N1-(5-Phospho-alpha-D-ribosyl)-5,6-dimethylbenzimidazole <=> alpha-Ribazole. Reaction R04594. No gene is listed for this step.
8. Adenosine-GDP-cobinamide + alpha-Ribazole <=> Cobamide coenzyme. Cobamide coenzyme + GMP <=> Adenosine-GDP-cobinamide + alpha-Ribazole (R05223, EC 2.7.8.26). Catalysed by adenosylcobinamide-GDP ribazoletransferase: A0O31_02567.

## Pimeloyl-ACP biosynthesis, BioC-BioH pathway, malonyl-ACP => pimeloyl-ACP (module M00572, partly present)
1. Malonyl-[acyl-carrier protein] <=> Malonyl-[acp] methyl ester. Reaction R09543. No gene is listed for this step.
2. Malonyl-[acp] methyl ester <=> 3-Ketoglutaryl-[acp] methyl ester. Reaction R10115. No gene is listed for this step.
3. 3-Ketoglutaryl-[acp] methyl ester <=> 3-Hydroxyglutaryl-[acp] methyl ester. 3-Ketoglutaryl-[acp] methyl ester + NADPH + H+ <=> 3-Hydroxyglutaryl-[acp] methyl ester + NADP+ (R10116, EC 1.1.1.100). Catalysed by 3-oxoacyl-[acyl-carrier protein] reductase: A0O31_00070, A0O31_00527, A0O31_01590, A0O31_02073.
4. 3-Hydroxyglutaryl-[acp] methyl ester <=> Enoylglutaryl-[acp] methyl ester. 3-Hydroxyglutaryl-[acp] methyl ester <=> Enoylglutaryl-[acp] methyl ester + H2O (R10117, EC 4.2.1.59). Catalysed by 3-hydroxyacyl-[acyl-carrier-protein] dehydratase: fabZ (A0O31_00761).
5. Enoylglutaryl-[acp] methyl ester <=> Glutaryl-[acp] methyl ester. Enoylglutaryl-[acp] methyl ester + NADPH + H+ <=> Glutaryl-[acp] methyl ester + NADP+ (R10118, EC 1.3.1.10). Catalysed by enoyl-[acyl-carrier protein] reductase I: A0O31_00963.
6. Glutaryl-[acp] methyl ester <=> 3-Ketopimeloyl-[acp] methyl ester. Reaction R10119. No gene is listed for this step.
7. 3-Ketopimeloyl-[acp] methyl ester <=> 3-Hydroxypimeloyl-[acp] methyl ester. 3-Ketopimeloyl-[acp] methyl ester + NADPH + H+ <=> 3-Hydroxypimeloyl-[acp] methyl ester + NADP+ (R10120, EC 1.1.1.100). Catalysed by 3-oxoacyl-[acyl-carrier protein] reductase: A0O31_00070, A0O31_00527, A0O31_01590, A0O31_02073.
8. 3-Hydroxypimeloyl-[acp] methyl ester <=> Enoylpimeloyl-[acp] methyl ester. 3-Hydroxypimeloyl-[acp] methyl ester <=> Enoylpimeloyl-[acp] methyl ester + H2O (R10121, EC 4.2.1.59). Catalysed by 3-hydroxyacyl-[acyl-carrier-protein] dehydratase: fabZ.
9. Enoylpimeloyl-[acp] methyl ester <=> Pimeloyl-[acyl-carrier protein] methyl ester. Enoylpimeloyl-[acp] methyl ester + NADPH + H+ <=> Pimeloyl-[acyl-carrier protein] methyl ester + NADP+ (R10122, EC 1.3.1.10). Catalysed by enoyl-[acyl-carrier protein] reductase I: A0O31_00963.
10. Pimeloyl-[acyl-carrier protein] methyl ester <=> Pimeloyl-[acyl-carrier protein]. Reaction R09725. No gene is listed for this step.

## Lysine biosynthesis, succinyl-DAP pathway, aspartate => lysine (module M00016, partly present)
1. L-Aspartate <=> 4-Phospho-L-aspartate. Reaction R00480 (A0O31_01696), as in step 1 of module M00017.
2. 4-Phospho-L-aspartate <=> L-Aspartate 4-semialdehyde. Reaction R02291 (A0O31_01981), as in step 2 of module M00017.
3. L-Aspartate 4-semialdehyde <=> (2S,4S)-4-Hydroxy-2,3,4,5-tetrahydrodipicolinate. L-Aspartate 4-semialdehyde + Pyruvate <=> (2S,4S)-4-Hydroxy-2,3,4,5-tetrahydrodipicolinate + H2O (R10147, EC 4.3.3.7). Catalysed by 4-hydroxy-tetrahydrodipicolinate synthase: A0O31_00122.
4. (2S,4S)-4-Hydroxy-2,3,4,5-tetrahydrodipicolinate <=> 2,3,4,5-Tetrahydrodipicolinate. Reaction R04198 or R04199. No gene is listed for this step.
5. 2,3,4,5-Tetrahydrodipicolinate <=> N-Succinyl-2-L-amino-6-oxoheptanedioate. Reaction R04365. No gene is listed for this step.
6. N-Succinyl-2-L-amino-6-oxoheptanedioate <=> N-Succinyl-LL-2,6-diaminoheptanedioate. N-Succinyl-LL-2,6-diaminoheptanedioate + 2-Oxoglutarate <=> N-Succinyl-2-L-amino-6-oxoheptanedioate + L-Glutamate (R04475, EC 2.6.1.17). Catalysed by N-succinyldiaminopimelate aminotransferase: A0O31_02205.
7. N-Succinyl-LL-2,6-diaminoheptanedioate <=> LL-2,6-Diaminoheptanedioate. N-Succinyl-LL-2,6-diaminoheptanedioate + H2O <=> Succinate + LL-2,6-Diaminoheptanedioate (R02734, EC 3.5.1.18). Catalysed by succinyl-diaminopimelate desuccinylase: A0O31_02339.
8. LL-2,6-Diaminoheptanedioate <=> meso-2,6-Diaminoheptanedioate. Reaction R02735. No gene is listed for this step.
9. meso-2,6-Diaminoheptanedioate <=> L-Lysine. Reaction R00451. No gene is listed for this step.

## Pyrimidine deoxyribonucleotide biosynthesis, UDP => dTTP (module M00938, partly present)
1. UDP <=> dUDP. Reaction R02018 (A0O31_00759, A0O31_01812, A0O31_02371, nrdB, A0O31_02370), as in step 7 of module M00053.
2. dUDP <=> dUTP. Reaction R02331 (ndk), as in step 8 of module M00053.
3. dUTP <=> dUMP. Reaction R02100. No gene is listed for this step.
4. dUMP <=> dTMP. 5,10-Methylenetetrahydrofolate + dUMP + NADPH + H+ <=> Tetrahydrofolate + dTMP + NADP+ (R06613, EC 2.1.1.148). Catalysed by thymidylate synthase (FAD): thyX (A0O31_00462).
5. dTMP <=> dTDP. ATP + dTMP <=> ADP + dTDP (R02094, EC 2.7.4.9). Catalysed by dTMP kinase: A0O31_01545.
6. dTDP <=> dTTP. ATP + dTDP <=> ADP + dTTP (R02093, EC 2.7.4.6). Catalysed by nucleoside-diphosphate kinase: ndk.

## Ornithine biosynthesis, glutamate => ornithine (module M00028, partly present)
1. L-Glutamate <=> N-Acetyl-L-glutamate. Acetyl-CoA + L-Glutamate <=> CoA + N-Acetyl-L-glutamate (R00259, EC 2.3.1.1). Catalysed by amino-acid N-acetyltransferase: A0O31_01303; glutamate N-acetyltransferase / amino-acid N-acetyltransferase: argJ (A0O31_02011).
2. N-Acetyl-L-glutamate <=> N-Acetyl-L-glutamate 5-phosphate. ATP + N-Acetyl-L-glutamate <=> ADP + N-Acetyl-L-glutamate 5-phosphate (R02649, EC 2.7.2.8). Catalysed by acetylglutamate kinase: A0O31_00994.
3. N-Acetyl-L-glutamate 5-phosphate <=> N-Acetyl-L-glutamate 5-semialdehyde. N-Acetyl-L-glutamate 5-semialdehyde + Orthophosphate + NADP+ <=> N-Acetyl-L-glutamate 5-phosphate + NADPH + H+ (R03443, EC 1.2.1.38). Catalysed by N-acetyl-gamma-glutamyl-phosphate reductase: argC_2 (A0O31_02010).
4. N-Acetyl-L-glutamate 5-semialdehyde <=> N-Acetylornithine. Reaction R02283. No gene is listed for this step.
5. N-Acetylornithine <=> L-Ornithine. N-Acetylornithine + L-Glutamate <=> L-Ornithine + N-Acetyl-L-glutamate (R02282, EC 2.3.1.35). Catalysed by glutamate N-acetyltransferase / amino-acid N-acetyltransferase: argJ.

## Lysine biosynthesis, mediated by LysW, 2-aminoadipate => lysine (module M00031, partly present)
1. L-2-Aminoadipate <=> LysW-gamma-L-alpha-aminoadipate. L-2-Aminoadipate + alpha-Aminoadipate carrier protein LysW + ATP <=> LysW-gamma-L-alpha-aminoadipate + ADP + Orthophosphate (R09775, EC 6.3.2.43). Catalysed by [lysine-biosynthesis-protein LysW]---L-2-aminoadipate ligase: A0O31_00870.
2. LysW-gamma-L-alpha-aminoadipate <=> LysW-gamma-L-alpha-aminoadipyl 6-phosphate. LysW-gamma-L-alpha-aminoadipate + ATP <=> LysW-gamma-L-alpha-aminoadipyl 6-phosphate + ADP (R09776, EC 2.7.2.17). Catalysed by [amino group carrier protein]-L-2-aminoadipate/L-glutamate 6-kinase: A0O31_00868.
3. LysW-gamma-L-alpha-aminoadipyl 6-phosphate <=> LysW-gamma-L-alpha-aminoadipate 6-semialdehyde. LysW-gamma-L-alpha-aminoadipyl 6-phosphate + NADPH + H+ <=> LysW-gamma-L-alpha-aminoadipate 6-semialdehyde + NADP+ + Orthophosphate (R09777, EC 1.2.1.103). Catalysed by [amino group carrier protein]-6-phospho-L-2-aminoadipate/5-phospho-L-glutamate reductase: argC_1 (A0O31_00869).
4. LysW-gamma-L-alpha-aminoadipate 6-semialdehyde <=> LysW-gamma-L-lysine. Reaction R09778. No gene is listed for this step.
5. LysW-gamma-L-lysine <=> L-Lysine. LysW-gamma-L-lysine + H2O <=> L-Lysine + alpha-Aminoadipate carrier protein LysW (R09779, EC 3.5.1.130). Catalysed by [amino group carrier protein]-lysine/ornithine hydrolase: A0O31_00749.

## NAD biosynthesis, aspartate => quinolinate => NAD (module M00115, partly present)
1. L-Aspartate <=> Iminoaspartate. L-Aspartate + Oxygen <=> Iminoaspartate + Hydrogen peroxide (R00481, EC 1.4.3.16). Catalysed by L-aspartate oxidase: A0O31_00039.
2. Iminoaspartate <=> Quinolinate. Quinolinate + 2 H2O + Orthophosphate <=> Iminoaspartate + Glycerone phosphate (R04292, EC 2.5.1.72). Catalysed by quinolinate synthase: A0O31_00038.
3. Quinolinate <=> Nicotinate D-ribonucleotide. Nicotinate D-ribonucleotide + Diphosphate + CO2 <=> Quinolinate + 5-Phospho-alpha-D-ribose 1-diphosphate (R03348, EC 2.4.2.19). Catalysed by nicotinate-nucleotide pyrophosphorylase (carboxylating): A0O31_00037.
4. Nicotinate D-ribonucleotide <=> Deamino-NAD+. ATP + Nicotinate D-ribonucleotide <=> Diphosphate + Deamino-NAD+ (R03005, EC 2.7.7.18). Catalysed by nicotinate-nucleotide adenylyltransferase: nadD (A0O31_01312).
5. Deamino-NAD+ <=> NAD+. Reaction R00189 or R00257. No gene is listed for this step.

## Semi-phosphorylative Entner-Doudoroff pathway, gluconate => glycerate-3P (module M00308, partly present)
1. D-Gluconic acid <=> 2-Dehydro-3-deoxy-D-gluconate. Reaction R01538. No gene is listed for this step.
2. 2-Dehydro-3-deoxy-D-gluconate <=> 2-Dehydro-3-deoxy-6-phospho-D-gluconate. ATP + 2-Dehydro-3-deoxy-D-gluconate <=> ADP + 2-Dehydro-3-deoxy-6-phospho-D-gluconate (R01541, EC 2.7.1.45). Catalysed by 2-dehydro-3-deoxygluconokinase: A0O31_00051.
3. 2-Dehydro-3-deoxy-6-phospho-D-gluconate <=> D-Glyceraldehyde 3-phosphate + Pyruvate (R05605, EC 4.1.2.14). Catalysed by 2-dehydro-3-deoxyphosphogluconate aldolase / (4S)-4-hydroxy-2-oxoglutarate aldolase: A0O31_00043.
4. D-Glyceraldehyde 3-phosphate <=> 3-Phospho-D-glyceroyl phosphate. Reaction R01061 (A0O31_02202), as in step 6 of module M00001.
5. 3-Phospho-D-glyceroyl phosphate <=> 3-Phospho-D-glycerate. Reaction R01512 (pgk), as in step 7 of module M00001.

## Adenine ribonucleotide degradation, AMP => Urate (module M00958, partly present)
1. AMP <=> IMP. Reaction R00181. No gene is listed for this step.
2. IMP <=> Inosine. IMP + H2O <=> Inosine + Orthophosphate (R01126, EC 3.1.3.5). Catalysed by 5'/3'-nucleotidase: A0O31_01126, A0O31_02373; 5'-nucleotidase / UDP-sugar diphosphatase: A0O31_00697.
3. From the substrate of step 1: AMP <=> Adenosine. AMP + H2O <=> Adenosine + Orthophosphate (R00183, EC 3.1.3.5). Catalysed by 5'/3'-nucleotidase: A0O31_01126, A0O31_02373; 5'-nucleotidase / UDP-sugar diphosphatase: A0O31_00697.
4. Adenosine <=> Inosine. Adenosine + H2O <=> Inosine + Ammonia (R01560, EC 3.5.4.4). Catalysed by purine-nucleoside/S-methyl-5'-thioadenosine phosphorylase / adenosine deaminase: yfiH (A0O31_00722).
5. Inosine <=> Hypoxanthine. Inosine + Orthophosphate <=> Hypoxanthine + alpha-D-Ribose 1-phosphate (R01863, EC 2.4.2.1). Catalysed by purine-nucleoside phosphorylase: A0O31_00486; purine-nucleoside phosphorylase: A0O31_01917; purine-nucleoside/S-methyl-5'-thioadenosine phosphorylase / adenosine deaminase: yfiH.
6. Hypoxanthine <=> Xanthine. Reaction R01768 or R01769. No gene is listed for this step.
7. Xanthine <=> Urate. Reaction R02103 or R02107. No gene is listed for this step.

## Phenylalanine biosynthesis, chorismate => phenylpyruvate => phenylalanine (module M00024, partly present)
1. Chorismate <=> Prephenate (R01715, EC 5.4.99.5). Catalysed by chorismate mutase: A0O31_02223; 3-deoxy-7-phosphoheptulonate synthase / chorismate mutase: A0O31_01404.
2. Prephenate <=> Phenylpyruvate. Prephenate <=> Phenylpyruvate + H2O + CO2 (R01373, EC 4.2.1.51). Catalysed by prephenate dehydratase: A0O31_00471.
3. Phenylpyruvate <=> L-Phenylalanine. L-Phenylalanine + 2-Oxoglutarate <=> Phenylpyruvate + L-Glutamate (R00694, EC 2.6.1.9). Catalysed by histidinol-phosphate aminotransferase: A0O31_01663, A0O31_02266.

## Tyrosine biosynthesis, chorismate => HPP => tyrosine (module M00025, partly present)
1. Chorismate <=> Prephenate. Reaction R01715 (A0O31_02223, A0O31_01404), as in step 1 of module M00024.
2. Prephenate <=> 3-(4-Hydroxyphenyl)pyruvate. Prephenate + NAD+ <=> 3-(4-Hydroxyphenyl)pyruvate + CO2 + NADH + H+ (R01728, EC 1.3.1.12). Catalysed by prephenate dehydrogenase: A0O31_01717.
3. 3-(4-Hydroxyphenyl)pyruvate <=> L-Tyrosine. L-Tyrosine + 2-Oxoglutarate <=> 3-(4-Hydroxyphenyl)pyruvate + L-Glutamate (R00734, EC 2.6.1.9). Catalysed by histidinol-phosphate aminotransferase: A0O31_01663, A0O31_02266.

## Assimilatory sulfate reduction, sulfate => H2S (module M00176, partly present)
1. Sulfate <=> Adenylyl sulfate. ATP + Sulfate <=> Diphosphate + Adenylyl sulfate (R00529, EC 2.7.7.4). Catalysed by sulfate adenylyltransferase: sat (A0O31_01823).
2. Adenylyl sulfate <=> 3'-Phosphoadenylyl sulfate. Reaction R00509. No gene is listed for this step.
3. 3'-Phosphoadenylyl sulfate <=> Sulfite. Thioredoxin + 3'-Phosphoadenylyl sulfate <=> Thioredoxin disulfide + Sulfite + Adenosine 3',5'-bisphosphate (R02021, EC 1.8.4.8). Catalysed by phosphoadenosine phosphosulfate reductase: A0O31_01826.
4. Sulfite <=> Hydrogen sulfide. Hydrogen sulfide + 6 Oxidized ferredoxin + 3 H2O <=> Sulfite + 6 Reduced ferredoxin + 6 H+ (R00859, EC 1.8.7.1). Catalysed by sulfite reductase (ferredoxin): A0O31_01829.

## Ornithine biosynthesis, mediated by LysW, glutamate => ornithine (module M00763, partly present)
1. L-Glutamate <=> LysW-L-glutamate. Reaction R10929. No gene is listed for this step.
2. LysW-L-glutamate <=> LysW-L-glutamyl 5-phosphate. LysW-L-glutamate + ATP <=> LysW-L-glutamyl 5-phosphate + ADP (R10930, EC 2.7.2.19). Catalysed by [amino group carrier protein]-L-2-aminoadipate/L-glutamate 6-kinase: A0O31_00868.
3. LysW-L-glutamyl 5-phosphate <=> LysW-L-glutamate 5-semialdehyde. LysW-L-glutamyl 5-phosphate + NADPH + H+ <=> LysW-L-glutamate 5-semialdehyde + NADP+ + Orthophosphate (R10931, EC 1.2.1.106). Catalysed by [amino group carrier protein]-6-phospho-L-2-aminoadipate/5-phospho-L-glutamate reductase: argC_1.
